Amino sugar and nucleotide sugar metabolism in Weissella koreensis (strain KACC 15510)
Subsystem of Path2Models BMID000000140539, a genome-scale metabolic model of Weissella koreensis (strain KACC 15510). It holds 26 reactions and 37 genes.
The model assigns no subsystems; reactions are grouped by the KEGG pathway of their KEGG reaction, so a group may be only a fragment of its pathway. Arrows are two-way because the pipeline did not curate directions.

1. UTP:alpha-D-glucose-1-phosphate uridylyltransferase (MNXR37123_i), EC 2.7.7.9
   H(+) + diphosphate(3-) + UDP-D-glucose(2-) ⇌ H(+) + UTP (3-) + alpha-D-glucose 1-phosphate(2-)  (intracellular)
   Genes: galU [WKK_05185] or MetaCyc_GH3T_1081_MONOMER

2. alpha-D-Glucose 1-phosphate 1,6-phosphomutase (MNXR34277_i), EC 5.4.2.10, 5.4.2.2, 5.4.2.5, 5.4.2.6, 5.4.2.8
   alpha-D-glucose 6-phosphate(2-) ⇌ alpha-D-glucose 1-phosphate(2-)  (intracellular)
   Genes: WKK_RS00625 [WKK_00655] or MetaCyc_GH3T_131_MONOMER

3. UDP-glucose:alpha-D-galactose-1-phosphate uridylyltransferase (MNXR56013_i), EC 2.7.7.12
   alpha-D-galactose 1-phosphate(2-) + UDP-D-glucose(2-) ⇌ alpha-D-glucose 1-phosphate(2-) + UDP-alpha-D-galactose  (intracellular)
   Genes: galT [WKK_01350] or MetaCyc_GH3T_275_MONOMER

4. UDP-glucose 4-epimerase (MNXR55998_i), EC 5.1.3.2
   UDP-D-glucose(2-) ⇌ UDP-alpha-D-galactose  (intracellular)
   Genes: galE [WKK_04355] or MetaCyc_GH3T_901_MONOMER

5. UTP:alpha-D-galactose-1-phosphate uridylyltransferase (MNXR55540_i), EC 2.7.7.10
   H(+) + diphosphate(3-) + UDP-alpha-D-galactose ⇌ H(+) + UTP (3-) + alpha-D-galactose 1-phosphate(2-)  (intracellular)
   Genes: galT [WKK_01350]

6. ATP:D-galactose 1-phosphotransferase (MNXR32659_i), EC 2.7.1.6
   H(+) + alpha-D-galactose 1-phosphate(2-) + ADP ⇌ ATP + D-galactopyranose  (intracellular)
   Genes: WKK_RS01315 [WKK_01355]

7. UTP:N-acetyl-alpha-D-glucosamine-1-phosphate uridylyltransferase (MNXR5200_i), EC 2.7.7.23
   H(+) + diphosphate(3-) + UDP-N-acetyl-alpha-D-glucosamine(2-) ⇌ H(+) + UTP (3-) + N-acetyl-alpha-D-glucosamine 1-phosphate(2-)  (intracellular)
   Genes: glmU [WKK_02530] or MetaCyc_GH3T_519_MONOMER

8. Acetyl-CoA:D-glucosamine-1-phosphate N-acetyltransferase (MNXR2417_i), EC 2.3.1.157
   H(+) + CoA + N-acetyl-alpha-D-glucosamine 1-phosphate(2-) ⇌ acetyl-CoA(4-) + alpha-D-glucosamine 1-phosphate(1-)  (intracellular)
   Genes: glmU [WKK_02530] or MetaCyc_GH3T_519_MONOMER

9. acetyl-CoA:D-glucosamine-6-phosphate N-acetyltransferase (MNXR375_i), EC 2.3.1.4
   H(+) + CoA + N-acetyl-D-glucosamine 6-phosphate ⇌ acetyl-CoA(4-) + 2-ammonio-2-deoxy-D-glucopyranose 6-phosphate(1-)  (intracellular)
   Genes: nagA [WKK_04770]

10. L-glutamine:D-fructose-6-phosphate isomerase (deaminating) (MNXR37162_i), EC 2.6.1.16
   L-glutamine zwitterion + beta-D-fructofuranose 6-phosphate(2-) ⇌ 2-ammonio-2-deoxy-D-glucopyranose 6-phosphate(1-) + L-glutamate  (intracellular)
   Genes: glmS [WKK_05945] or WKK_RS01300 [WKK_01340] or MetaCyc_GH3T_1254_MONOMER

11. D-glucosamine-6-phosphate aminohydrolase (ketol isomerizing) (MNXR37125_i), EC 3.5.99.6
   H2O + 2-ammonio-2-deoxy-D-glucopyranose 6-phosphate(1-) ⇌ NH4(+) + beta-D-fructofuranose 6-phosphate(2-)  (intracellular)
   Genes: WKK_RS01300 [WKK_01340] or glmS [WKK_05945] or MetaCyc_GH3T_273_MONOMER

12. alpha-D-Glucose 6-phosphate ketol-isomerase (MNXR35757_i), EC 5.3.1.9
   beta-D-fructofuranose 6-phosphate(2-) ⇌ alpha-D-glucose 6-phosphate(2-)  (intracellular)
   Genes: WKK_RS05160 [WKK_05075] or MetaCyc_GH3T_1059_MONOMER

13. ATP:alpha-D-glucose 6-phosphotransferase (MNXR14890_i), EC 2.7.1.1, 2.7.1.2
   H(+) + alpha-D-glucose 6-phosphate(2-) + ADP ⇌ ATP + alpha-D-glucose  (intracellular)
   Genes: WKK_RS04740 [WKK_04685]

14. Polyphosphate:D-glucose 6-phosphotransferase (MNXR14977_i), EC 2.7.1.63
   an oligophosphate + alpha-D-glucose ⇌ an oligophosphate + alpha-D-glucose 6-phosphate(2-)  (intracellular)
   Genes: WKK_RS04740 [WKK_04685]

15. D-mannose-6-phosphate aldose-ketose-isomerase (MNXR35641_i), EC 5.3.1.8
   beta-D-fructofuranose 6-phosphate(2-) ⇌ D-mannopyranose 6-phosphate(2-)  (intracellular)
   Genes: WKK_03240 or MetaCyc_GH3T_662_MONOMER

16. Protein-N(pai)-phosphohistidine:sugar N(pai)-phosphotransferase (MNXR15097_i), EC 2.7.1.69
   2 H(+) + D-mannopyranose 6-phosphate(2-) + Protein histidine ⇌ D-mannopyranose + Protein N(pi)-phospho-L-histidine  (intracellular)
   Genes: WKK_RS01785 [WKK_01825] or WKK_RS01790 [WKK_01830] or WKK_RS01795 [WKK_01835]

17. ATP:D-mannose 6-phosphotransferase (MNXR2949_i), EC 2.7.1.1, 2.7.1.7
   H(+) + D-mannopyranose 6-phosphate(2-) + ADP ⇌ D-mannopyranose + ATP  (intracellular)
   Genes: WKK_RS01785 [WKK_01825] or WKK_RS01790 [WKK_01830] or WKK_RS01795 [WKK_01835]

18. ATP:D-fructose 6-phosphotransferase (MNXR35952_i), EC 2.7.1.1, 2.7.1.4
   H(+) + ADP + beta-D-fructofuranose 6-phosphate(2-) ⇌ beta-D-fructofuranose + ATP  (intracellular)
   Genes: MetaCyc_GH3T_974_MONOMER

19. N-Acetyl-D-glucosamine-6-phosphate amidohydrolase (MNXR542_i), EC 3.5.1.25
   H2O + N-acetyl-D-glucosamine 6-phosphate ⇌ acetate + 2-ammonio-2-deoxy-D-glucopyranose 6-phosphate(1-)  (intracellular)
   Genes: nagA [WKK_04770] or MetaCyc_GH3T_992_MONOMER

20. D-Glucosamine 1-phosphate 1,6-phosphomutase (MNXR4183_i), EC 5.4.2.10, 5.4.2.2
   alpha-D-glucosamine 1-phosphate(1-) ⇌ 2-ammonio-2-deoxy-D-glucopyranose 6-phosphate(1-)  (intracellular)
   Genes: glmM [WKK_01945] or MetaCyc_GH3T_400_MONOMER

21. UDP-N-acetyl-D-glucosamine 2-epimerase (MNXR55977_i), EC 3.2.1.-, 3.2.1.183, 5.1.3.14
   H2O + UDP-N-acetyl-alpha-D-glucosamine(2-) ⇌ H(+) + UDP + N-acetyl-alpha-D-mannosamine  (intracellular)
   Genes: wecB [WKK_02800] or wecB [WKK_06540] or MetaCyc_GH3T_573_MONOMER or MetaCyc_GH3T_1373_MONOMER

22. UDP-N-acetyl-D-glucosamine 2-epimerase (MNXR55976_i), EC 5.1.3.14
   UDP-N-acetyl-alpha-D-glucosamine(2-) ⇌ UDP-N-acetyl-alpha-D-mannosamine  (intracellular)
   Genes: wecB [WKK_02800] or wecB [WKK_06540] or MetaCyc_GH3T_573_MONOMER or MetaCyc_GH3T_1373_MONOMER

23. Phosphoenolpyruvate:UDP-N-acetyl-D-glucosamine 1-carboxyvinyl-transferase (MNXR55980_i), EC 2.5.1.7
   UDP-N-acetyl-alpha-D-glucosamine(2-) + phosphoenolpyruvate ⇌ UDP-N-acetyl-3-O-(1-carboxylatovinyl)-alpha-D-glucosamine + phosphate  (intracellular)
   Genes: WKK_RS02390 [WKK_02395] or MetaCyc_GH3T_492_MONOMER

24. UDP-N-acetylmuramate:NADP+ oxidoreductase (MNXR56251_i), EC 1.1.1.158
   H(+) + NADH(2-) + UDP-N-acetyl-3-O-(1-carboxylatovinyl)-alpha-D-glucosamine ⇌ UDP-N-acetyl-alpha-D-muramate + NAD(+)  (intracellular)
   Genes: murB [WKK_01965]

25. UDP-N-acetylmuramate:NADP+ oxidoreductase (MNXR55988_i), EC 1.1.1.158
   H(+) + UDP-N-acetyl-3-O-(1-carboxylatovinyl)-alpha-D-glucosamine + NADPH ⇌ NADP(+) + UDP-N-acetyl-alpha-D-muramate  (intracellular)
   Genes: murB [WKK_01965] or MetaCyc_GH3T_404_MONOMER

26. chitobiose N-acetylglucosaminohydrolase (MNXR5635_i), EC 3.2.1.52
   N,N'-diacetylchitobiose + H2O ⇌ 2 N-acetyl-D-glucosamine  (intracellular)
   Genes: WKK_RS01850 [WKK_01885] or MetaCyc_GH3T_384_MONOMER